L-lysine biosynthesis II in Bacteroides fragilis YCH46
Subsystem of Generated by homology with MetaCyc database (JunGeng/Microbiota-D3), a genome-scale metabolic model of Bacteroides fragilis YCH46. It holds 5 reactions and 7 genes.

reaction | equation | compartment | EC | gene rule | PMID
DIHYDRODIPICSYN-RXN: 4-hydroxy-tetrahydrodipicolinate synthase | L-aspartate 4-semialdehyde + pyruvate => (2S,4S)-4-hydroxy-2,3,4,5-tetrahydrodipicolinate + H+ + H2O | system | 4.3.3.7 | YP_099687.1 | 20503968
DIAMINOPIMEPIM-RXN: diaminopimelate epimerase | L,L-diaminopimelate <=> meso-diaminopimelate | system | 5.1.1.7 | YP_099926.1 | -
DIAMINOPIMDECARB-RXN: diaminopimelate decarboxylase | meso-diaminopimelate + H+ => CO2 + L-lysine | system | 4.1.1.20 | YP_100329.1 | -
ASPARTATEKIN-RXN: aspartate kinase;aspartokinase | ATP + L-aspartate => ADP + L-aspartyl-4-phosphate | system | 2.7.2.4 | YP_097859.1 or YP_097891.1 or YP_100330.1 | -
ASPARTATE-SEMIALDEHYDE-DEHYDROGENASE-RXN: aspartate semialdehyde dehydrogenase;aspartate-beta-semialdehyde dehydrogenase;aspartate-semialdehyde dehydrogenase | L-aspartate 4-semialdehyde + NADP+ + phosphate <=> L-aspartyl-4-phosphate + NADPH + H+ | system | 1.2.1.11 | YP_097727.1 | -